Protein processing in endoplasmic reticulum - Burkholderia pseudomallei MSHR520
KEGG pathway bpsd04141
Organism: Burkholderia pseudomallei MSHR520 (Prokaryotes > Bacteria > Betaproteobacteria > Burkholderia)
Projected from a reference pathway through KEGG orthologs, so not all of it need apply to this organism.
Class: Genetic Information Processing > Folding, sorting and degradation

The endoplasmic reticulum (ER) is a subcellular organelle where proteins are folded with the help of lumenal chaperones. Newly synthesized peptides enter the ER via the sec61 pore and are glycosylated. Correctly folded proteins are packaged into transport vesicles that shuttle them to the Golgi complex. Misfolded proteins are retained within the ER lumen in complex with molecular chaperones. Proteins that are terminally misfolded bind to BiP and are directed toward degradation through the proteasome in a process called ER-associated degradation (ERAD). Accumulation of misfolded proteins in the ER causes ER stress and activates a signaling pathway called the unfolded protein response (UPR). In certain severe situations, however, the protective mechanisms activated by the UPR are not sufficient to restore normal ER function and cells die by apoptosis.

Genes
BBX_2890: histidine kinase-, DNA gyrase B-, and HSP90-like ATPase family protein [K04079]
BBX_2636: hsp20/alpha crystallin family protein [K13993]
BBX_4932: hsp20/alpha crystallin family protein [K13993]
BBX_922: hsp20/alpha crystallin family protein [K13993]
